Galactose metabolism in Yersinia pseudotuberculosis PB1
Subsystem of AGORA2 Yersinia pseudotuberculosis PB1, a genome-scale metabolic model of Yersinia pseudotuberculosis PB1, version 2.01. It holds 13 reactions and 19 genes.

- H2O + Lactose 6-phosphate <=> 6-Phospho-D-galactose + beta D-glucose in the cytosol. 6-phospho-beta-galactosidase (EC 3.2.1.85), encoded by BZ16_RS13155.
- 6-Phospho-D-galactose <=> D-Tagatose 6-phosphate in the cytosol. galactose-6-phosphate isomerase (EC 5.3.1.26), encoded by araA [WP_011192463.1] or BZ16_RS08260.
- 6-Phospho-beta-D-galactoside + H2O <=> 6-Phospho-D-galactose + H+ + alcohol in the cytosol. 6-Phospho-beta-D-galactoside 6-phosphogalactohydrolase, encoded by BZ16_RS13155.
- 3-Ketolactose + H2O <=> 3-Keto-beta-D-galactose + beta D-glucose in the cytosol. 3-Ketolactose galactohydrolase, encoded by BZ16_RS13150 or EL213_RS04380 [WP_002209897.1] or EL213_RS08060 [WP_011192578.1] or BZ16_RS09535.
- 2-Dehydro-3-deoxy-D-galactonate 6-phosphate <=> Glyceraldehyde 3-phosphate + Pyruvate in the cytosol. 2-dehydro-3-deoxy-6-phosphogalactonate aldolase (EC 4.1.2.21), encoded by BZ16_RS14835.
- D-Tagatose 1,6-biphosphate <=> Dihydroxyacetone phosphate + Glyceraldehyde 3-phosphate in the cytosol. Tagatose-bisphosphate aldolase (EC 4.1.2.40), encoded by BZ16_RS13105.
- H2O + Lactose => D-Galactose + D-glucose in the cytosol. b-galactosidase (EC 3.2.1.23), encoded by (BZ16_RS09535 or EL213_RS08060 [WP_011192578.1] or BZ16_RS13150 or EL213_RS04380 [WP_002209897.1]) or (EL213_RS04380 [WP_002209897.1] or BZ16_RS13150 or BZ16_RS09535 or EL213_RS08060 [WP_011192578.1]).
- ATP + D-Galactose => ADP + D-galactopyranose 1-phosphate + H+ in the cytosol. Galactokinase (EC 2.7.1.6), encoded by BZ16_RS03370 or WP_011191950.1.
- D-galactopyranose 1-phosphate + H+ + UTP <=> Diphosphate + UDP-D-galactose(2-) in the cytosol. Galactose-1-Phosphate Uridylyltransferase (EC 2.7.7.10, 2.7.7.64), encoded by BZ16_RS03375 or galT [WP_002210749.1].
- UDPglucose <=> UDP-D-galactose(2-) in the cytosol. UDPglucose 4-Epimerase (EC 5.1.3.2), encoded by WP_011191951.1 or BZ16_RS03380.
- D-galactopyranose 1-phosphate + UDPglucose <=> D-Glucose 1-phosphate + UDP-D-galactose(2-) in the cytosol. UDPglucose-Hexose-1-Phosphate Uridylyltransferase (EC 2.7.7.12), no gene assigned.
- D-Glucose 1-phosphate + H+ + UTP <=> Diphosphate + UDPglucose in the cytosol. UTP-Glucose-1-Phosphate Uridylyltransferase (EC 2.7.7.9), encoded by galU [WP_002211887.1] or galU [WP_002211886.1] or BZ16_RS05430 or BZ16_RS05435.
- 1,4-Lactone + H2O <=> 4-Hydroxyacid + H+ in the cytosol. 1,4-Lactone hydroxyacylhydrolase, encoded by arfB [WP_002212154.1].